1529.18 (emmamglass/ProbioticsAndWomensHealth): Ascorbate and aldarate metabolism
Organism: Clostridium cadaveris
4 reactions and 9 genes.
The model file names no subsystems; reactions are grouped by the subsystem or pathway that their identifiers have in BiGG, VMH, KEGG or MetaCyc, so a group may be only a fragment of its pathway.
Identifiers like cia:BEN51_11960 are KEGG genes, often of other species, which seem to stand in for this genome's matching genes.

1. rxn07486 (rxn07486_c), EC 2.7.1.69
   L-Ascorbate + Protein N-pros-phosphohistidine <-> Protein histidine + L-Ascorbate 6-phosphate  (cytosol)
   Genes: cia:BEN51_11960 or cbv:U729_508 or vpn:A21D_03954 or anm:GFC28_739 or cia:BEN51_11970 or bcir:C2I06_15950

2. L-ascorbate 6-phosphate lactonase (rxn07492_c), EC 3.1.1.-
   L-Ascorbate 6-phosphate + H2O <-> 3-keto-L-gulonate-6-phosphate  (cytosol)
   Genes: aar:Acear_0951

3. D-Glucuronolactone:NAD+ oxidoreductase (rxn02122_c), EC 1.2.1.3
   Glucurone + 2 H2O + NAD <-> D-Glucarate + NADH + 3 H+  (cytosol)
   Genes: hhw:NCTC503_00479

4. L-Galactose:Nad+ 1-Oxidoreductase (rxn07490_c), EC 1.1.1.122, 1.1.1.316
   L-Galactose + NAD <-> L-Galactono-1,4-lactone + NADH + H+  (cytosol)
   Genes: pbk:Back11_08380